Phenylalanine metabolism in Gardnerella vaginalis
Subsystem of 2702.499 (emmamglass/bacterialvaginosis_interactions), a genome-scale metabolic model of Gardnerella vaginalis. It holds 6 reactions and 8 genes.
The model file names no subsystems; reactions are grouped by the subsystem or pathway that their identifiers have in BiGG, VMH, KEGG or MetaCyc, so a group may be only a fragment of its pathway.
The model names genes by KEGG entries, such as bpsl:WS57_11065. These are probably homologs, not this organism's own genes.

- Hippurate + H2O <=> Glycine + Benzoate in the cytosol. N-Benzoylglycine amidohydrolase (EC 3.5.1.32), encoded by bpsl:WS57_11065.
- Acetaldehyde + NAD + CoA <=> NADH + Acetyl-CoA + H+ in the cytosol. Acetaldehyde Dehydrogenase (Acetylating) (EC 1.2.1.10), encoded by gvh:HMPREF9231_0240.
- 2-Phenylacetamide + H2O + H+ <=> NH3 + PACT in the cytosol. 2-phenylacetamide amidohydrolase (EC 3.5.1.4), encoded by lagg:B0E33_10030.
- PACT + ATP + CoA => Phenylacetyl-CoA + PPi + AMP + 2 H+ in the cytosol. Phenylacetate-Coa Ligase (EC 6.2.1.30), encoded by dwd:DSCW_47150 or dba:Dbac_1405.
- L-Glutamate + Phenylpyruvate <=> 2-Oxoglutarate + L-Phenylalanine in the cytosol. Phenylalanine Transaminase (EC 2.6.1.1, 2.6.1.5, 2.6.1.57), encoded by gvg:HMPREF0421_20325 or gvh:HMPREF9231_0222.
- Phenylpyruvate <=> enol-Phenylpyruvate in the cytosol. Phenylpyruvate keto-enol-isomerase (EC 5.3.2.1), encoded by sye:Syncc9902_1470.